One subsystem of lane122s000539_shovill (franciscozorrilla/soil_auxo), a genome-scale metabolic model of an organism or community that the file does not name: 3 reactions and 3 genes.
The model file names no subsystems; reactions are grouped by the subsystem or pathway that their identifiers have in BiGG, VMH, KEGG or MetaCyc, so a group may be only a fragment of its pathway.

1. Acetyl-CoA synthase (propionate), EC 6.2.1.17
   ATP + CoA + Propionate (n-C3:0) => AMP + Propanoyl-CoA + Diphosphate  (cytosol)
   Genes: contig00001_230

2. Propionyl-CoA carboxylase, EC 6.4.1.3
   ATP + Bicarbonate + Propanoyl-CoA => ADP + H+ + (S)-Methylmalonyl-CoA + Phosphate  (cytosol)
   Genes: contig00006_61 or contig00008_107

3. (S)-Methylmalonate semialdehyde:NAD+ oxidoreductase (CoA-propanoylating), EC 1.2.1.27
   CoA + (S)-Methylmalonate semialdehyde + NAD+ => CO2 + NADH + Propanoyl-CoA  (cytosol)

Subsystem: Propanoate metabolism